One subsystem of MGYG000318321.gff (ParkinsonLab/ChickenGIT_modeling), a genome-scale metabolic model of an organism or community that the file does not name: 3 reactions and 3 genes.

1. oxaloacetate carboxy-lyase (pyruvate-forming), EC 4.1.1.112, 4.1.1.3, 7.2.4.2
   H+ + Oxaloacetate → CO2 + Pyruvate  (cytosol)
   Genes: (MGYG000318321_5_2739_4025 and MGYG000318321_5_4114_5436) or MGYG000318321_7_71149_69980

2. D-4-Hydroxy-2-oxoglutarate glyoxylate-lyase, EC 4.1.1.112, 4.1.1.3, 7.2.4.2
   (2R)-2-hydroxy-4-oxopentanedioate ⇌ Pyruvate + Glyoxalate  (cytosol)
   Genes: MGYG000318321_5_2739_4025 and MGYG000318321_5_4114_5436

3. methyloxaloacetate carboxy-lyase (2-oxobutanoate-forming), EC 4.1.1.112, 4.1.1.3, 7.2.4.2
   H+ + Methyloxaloacetate → CO2 + 2-Oxobutyrate  (cytosol)
   Genes: MGYG000318321_5_2739_4025 and MGYG000318321_5_4114_5436

Genes: MGYG000318321_5_2739_4025, MGYG000318321_5_4114_5436, MGYG000318321_7_71149_69980

Subsystem: methylgallate degradation